One subsystem of KBase model GCF_002214645.1, a genome-scale metabolic model of Diaphorobacter nitroreducens: 13 reactions and 9 genes.
The model file names no subsystems; reactions are grouped by the subsystem or pathway that their identifiers have in BiGG, VMH, KEGG or MetaCyc, so a group may be only a fragment of its pathway.

- L-Glutamine + Chorismate <=> L-Glutamate + ADC in the cytosol. chorismate:L-glutamine aminotransferase (EC 2.6.1.85), encoded by BA022_RS13440 or BA022_RS13440 or BA022_RS18625.
- ATP + L-Glutamate + Dihydropteroate => ADP + Phosphate + H+ + Dihydrofolate in the cytosol. 7,8-dihydropteroate:L-glutamate ligase (ADP-forming) (EC 6.3.2.12, 6.3.2.17), encoded by folC.
- ATP + L-Glutamate + Tetrahydrofolate => ADP + Phosphate + H+ + THF-L-glutamate in the cytosol. Tetrahydrofolate:L-glutamate gamma-ligase (ADP-forming) (EC 6.3.2.17), encoded by folC.
- ADC => Pyruvate + H+ + ABEE in the cytosol. 4-amino-4-deoxychorismate pyruvate-lyase (EC 4.1.3.38), encoded by BA022_RS18625.
- ABEE + 2-Amino-4-hydroxy-6-hydroxymethyl-7-8-dihydropteridinediphosphate => PPi + H+ + Dihydropteroate in the cytosol. 2-amino-4-hydroxy-6-hydroxymethyl-7,8-dihydropteridine-diphosphate:4-aminobenzoate 2-amino-4-hydroxydihydropteridine-6-methenyltransferase (EC 2.5.1.15), encoded by folP.
- ABEE + 6-hydroxymethyl dihydropterin <=> H2O + Dihydropteroate in the cytosol. 2-amino-4-hydroxy-6-hydroxymethyl-7,8-dihydropteridine:4-aminobenzoate 2-amino-4-hydroxydihydropteridine-6-methenyltransferase (EC 2.5.1.15), encoded by folP.
- H2O + GTP => Formamidopyrimidine nucleoside triphosphate in the cytosol. GTP 8,9-hydrolase (EC 3.5.4.16), encoded by folE.
- H2O + Formamidopyrimidine nucleoside triphosphate <=> Formate + H+ + 2,5-Diaminopyrimidine nucleoside triphosphate in the cytosol. formamidopyrimidine nucleoside triphosphate amidohydrolase (EC 3.5.4.16), encoded by folE.
- 2,5-Diaminopyrimidine nucleoside triphosphate <=> 2,5-Diamino-6-(5'-triphosphoryl-3',4'-trihydroxy-2'-oxopentyl)- amino-4-oxopyrimidine in the cytosol. 2,5-Diaminopyrimidine nucleoside triphosphate mutase (EC 3.5.4.16), encoded by folE.
- 2,5-Diamino-6-(5'-triphosphoryl-3',4'-trihydroxy-2'-oxopentyl)- amino-4-oxopyrimidine => H2O + 7,8-Dihydroneopterin 3'-triphosphate in the cytosol. 2-Amino-4-hydroxy-6-(erythro-1,2,3-trihydroxypropyl) dihydropteridine triphosphate hydrolase (EC 3.5.4.16), encoded by folE.
- 3 H2O + 7,8-Dihydroneopterin 3'-triphosphate => 3 Phosphate + 3 H+ + Dihydroneopterin in the cytosol. 2-Amino-4-hydroxy-6-(erythro-1,2,3-trihydroxypropyl) dihydropteridine triphosphate phosphohydrolase (alkaline optimum) (EC 3.1.3.1), encoded by BA022_RS04890 and BA022_RS04885.
- Dihydroneopterin <=> Glycolaldehyde + 6-hydroxymethyl dihydropterin in the cytosol. 2-amino-4-hydroxy-6-(D-erythro-1,2,3-trihydroxypropyl)-7,8-dihydropteridine glycolaldehyde-lyase (EC 4.1.2.25), encoded by BA022_RS12710.
- ATP + 6-hydroxymethyl dihydropterin <=> AMP + H+ + 2-Amino-4-hydroxy-6-hydroxymethyl-7-8-dihydropteridinediphosphate in the cytosol. ATP:2-amino-4-hydroxy-6-hydroxymethyl-7,8-dihydropteridine 6'-pyrophosphotransferase (EC 2.7.6.3), encoded by folK.

Subsystem: Folate biosynthesis